# Metabolic pathways - Bordetella trematum (part 8 of 8)
KEGG pathway btrm01100
Organism: Bordetella trematum (Prokaryotes > Bacteria > Betaproteobacteria > Bordetella)
Genes are placed on KEGG's reference pathway by orthology. The organism may not use every step.
Only part of this genome's gene assignments is listed here.

Further reactions
- Cys-Gly <=> Glycine + L-Cysteine. Cys-Gly + H2O <=> L-Cysteine + Glycine (R00899, EC 3.4.11.1, 3.4.11.2). Catalysed by leucyl aminopeptidase: pepA (SAMEA390648702582); aminopeptidase N: pepN (SAMEA390648703717).
- Glutathione <=> (5-L-Glutamyl)-L-amino acid. Glutathione + L-Amino acid <=> Cys-Gly + (5-L-Glutamyl)-L-amino acid (R01262, EC 2.3.2.2). Catalysed by gamma-glutamyltranspeptidase / glutathione hydrolase: ggt_1, ggt_2, ggt_3, ggt_4, ggt_5, ywrD, acyI.
- Glutathione <=> R-S-Glutathione. RX + Glutathione <=> Halide + R-S-Glutathione (R03522, EC 2.5.1.18). Catalysed by glutathione S-transferase: gst_1 (SAMEA390648700045), gst_2 (SAMEA390648701622), gstB (SAMEA390648701643), yfcG (SAMEA390648701856), yfcF (SAMEA390648702187), SAMEA390648702929, gst_3 (SAMEA390648703213), sspA (SAMEA390648703700).
- R-S-Glutathione <=> R-S-Cysteinylglycine. R-S-Glutathione + H2O <=> R-S-Cysteinylglycine + L-Glutamate (R03916, EC 2.3.2.2). Catalysed by gamma-glutamyltranspeptidase / glutathione hydrolase: ggt_1, ggt_2, ggt_3, ggt_4, ggt_5, ywrD, acyI.
- R-S-Cysteinylglycine <=> S-Substituted L-cysteine. R-S-Cysteinylglycine + H2O <=> S-Substituted L-cysteine + Glycine (R04951, EC 3.4.11.1, 3.4.11.2). Catalysed by leucyl aminopeptidase: pepA; aminopeptidase N: pepN.
- Glutathione disulfide <=> Glutathione. 2 Glutathione + NADP+ <=> Glutathione disulfide + NADPH + H+ (R00115, EC 1.8.1.7). Catalysed by glutathione reductase (NADPH): gor (SAMEA390648703016).
- Glutathione <=> 5-Oxoproline + Cys-Gly. Glutathione <=> Cys-Gly + 5-Oxoproline (R11861, EC 4.3.2.7). Catalysed by glutathione-specific gamma-glutamylcyclotransferase: SAMEA390648700405, SAMEA390648700534.
- Glutathione disulfide <=> Glutathione. Hydrogen peroxide + 2 Glutathione <=> Glutathione disulfide + 2 H2O (R00274, EC 1.11.1.9). Catalysed by glutathione peroxidase: bsaA (SAMEA390648703372).
- Glutathione disulfide <=> Glutathione. 2 Glutathione + ROOH <=> Glutathione disulfide + H2O + ROH (R12578, EC 1.11.1.27). Catalysed by glutathione-dependent peroxiredoxin: SAMEA390648703144; glutaredoxin/glutathione-dependent peroxiredoxin: SAMEA390648702127.
- L-Fuculose 1-phosphate <=> Glycerone phosphate. L-Fuculose 1-phosphate <=> Glycerone phosphate + (S)-Lactaldehyde (R02262, EC 4.1.2.17). Catalysed by L-fuculose-phosphate aldolase: fucA_1, fucA_2, fucA_3.
- (R)-2,3-Dihydroxypropane-1-sulfonate <=> (2R)-3-Sulfolactate. (R)-2,3-Dihydroxypropane-1-sulfonate + 2 NAD+ + H2O <=> (2R)-3-Sulfolactate + 2 NADH + 2 H+ (R09545, EC 1.1.1.308). Catalysed by sulfopropanediol 3-dehydrogenase: hisD_1 (SAMEA390648700451).
- Nitroalkane <=> Nitrite. Ethylnitronate + Oxygen + Reduced FMN <=> Acetaldehyde + Nitrite + FMN + H2O (R00025, EC 1.13.12.16). Catalysed by nitronate monooxygenase: SAMEA390648700913, SAMEA390648702088, SAMEA390648702875.
- Peptide <=> L-Proline. Peptide + H2O <=> L-Proline + Peptide (R00135, EC 3.4.11.5). Catalysed by proline iminopeptidase: pip (SAMEA390648701650).
- (R)-Malate <=> Pyruvate. (R)-Malate + NAD+ <=> Pyruvate + CO2 + NADH + H+ (R00215, EC 1.1.1.83). Catalysed by tartrate dehydrogenase/decarboxylase / D-malate dehydrogenase: yeaU1 (SAMEA390648703054).
- 4-Carboxy-4-hydroxy-2-oxoadipate <=> Oxaloacetate. 4-Carboxy-4-hydroxy-2-oxoadipate <=> Oxaloacetate + Pyruvate (R00350, EC 4.1.3.17). Catalysed by 4-hydroxy-4-methyl-2-oxoglutarate aldolase: proA_1, proA_2, proA_3, proA_4.
- L-Asparagine <=> L-Aspartate. L-Asparagine + H2O <=> L-Aspartate + Ammonia (R00485, EC 3.5.1.1). Catalysed by L-asparaginase: ansB (SAMEA390648701228); L-asparaginase / beta-aspartyl-peptidase: iaaA (SAMEA390648702607).
- L-Asparagine <=> L-Aspartate. ATP + L-Aspartate + L-Glutamine + H2O <=> AMP + Diphosphate + L-Asparagine + L-Glutamate (R00578, EC 6.3.5.4). Catalysed by asparagine synthase (glutamine-hydrolysing): wbpS (SAMEA390648701805).
- ITP <=> IMP. ITP + H2O <=> IMP + Diphosphate (R00720, EC 3.6.1.66). Catalysed by XTP/dITP diphosphohydrolase: rdgB.
- ITP <=> IDP. ATP + IDP <=> ADP + ITP (R00722, EC 2.7.4.6). Catalysed by nucleoside-diphosphate kinase: ndk.
- Ethanol <=> Acetaldehyde. Ethanol + NAD+ <=> Acetaldehyde + NADH + H+ (R00754, EC 1.1.1.1). Catalysed by S-(hydroxymethyl)glutathione dehydrogenase / alcohol dehydrogenase: adhC; alcohol dehydrogenase, propanol-preferring: adhT_1, SAMEA390648701589.
- ADP-ribose <=> D-Ribose 5-phosphate. ADP-ribose + H2O <=> AMP + D-Ribose 5-phosphate (R01054, EC 3.6.1.13, 3.6.1.-). Catalysed by ADP-ribose diphosphatase: nudF (SAMEA390648704125).
- O-Acetyl-L-homoserine <=> L-Homocysteine. O-Acetyl-L-homoserine + Hydrogen sulfide <=> L-Homocysteine + Acetate (R01287, EC 2.5.1.49). Catalysed by O-acetylhomoserine (thiol)-lyase: cysD1_2, mdeA.
- Acyl-[acyl-carrier protein] <=> trans-2,3-Dehydroacyl-[acyl-carrier protein]. Acyl-[acyl-carrier protein] + NADP+ <=> trans-2,3-Dehydroacyl-[acyl-carrier protein] + NADPH + H+ (R01404, EC 1.3.1.10). Catalysed by enoyl-[acyl-carrier protein] reductase I: envM.
- Cob(I)alamin <=> Cobamide coenzyme. ATP + Cob(I)alamin <=> Triphosphate + Cobamide coenzyme (R01492, EC 2.5.1.17). Catalysed by cob(I)alamin adenosyltransferase: meaD.
- Deoxycytidine <=> dCMP. dCMP + H2O <=> Deoxycytidine + Orthophosphate (R01664, EC 3.1.3.5). Catalysed by 5'-nucleotidase: SAMEA390648701569; 5'/3'-nucleotidase: surE.
- Pyridoxal <=> Pyridoxamine. Pyridoxamine + H2O + Oxygen <=> Pyridoxal + Ammonia + Hydrogen peroxide (R01710, EC 1.4.3.5). Catalysed by pyridoxamine 5'-phosphate oxidase: pdxH.
- Pyridoxal <=> Pyridoxine. Pyridoxine + Oxygen <=> Pyridoxal + Hydrogen peroxide (R01711, EC 1.4.3.5). Catalysed by pyridoxamine 5'-phosphate oxidase: pdxH.
- (R)-S-Lactoylglutathione <=> (R)-Lactate. (R)-S-Lactoylglutathione + H2O <=> Glutathione + (R)-Lactate (R01736, EC 3.1.2.6). Catalysed by hydroxyacylglutathione hydrolase: gloB (SAMEA390648700617).
- 2-Keto-D-gluconic acid <=> D-Gluconic acid. D-Gluconic acid + FAD <=> 2-Keto-D-gluconic acid + FADH2 (R01741, EC 1.1.99.3). Catalysed by gluconate 2-dehydrogenase alpha chain: SAMEA390648701022; gluconate 2-dehydrogenase gamma chain: SAMEA390648701023.
- O-Acetyl-L-homoserine <=> L-Homoserine. Acetyl-CoA + L-Homoserine <=> CoA + O-Acetyl-L-homoserine (R01776, EC 2.3.1.31). Catalysed by homoserine O-acetyltransferase/O-succinyltransferase: metX.
- O-Acetyl-L-homoserine <=> L-Homocysteine. O-Acetyl-L-homoserine + Thiosulfate + Thioredoxin + H+ <=> L-Homocysteine + Sulfite + Thioredoxin disulfide + Acetate (R02026). Catalysed by cystathionine gamma-synthase: cysD1_3; O-acetylhomoserine (thiol)-lyase: cysD1_2, mdeA.
- Imidazole-4-acetaldehyde <=> Imidazole-4-acetate. Imidazole-4-acetaldehyde + NAD+ + H2O <=> Imidazole-4-acetate + NADH + H+ (R04065, EC 1.2.1.3). Catalysed by aldehyde dehydrogenase (NAD+): puuC.
- Nicotinamide-beta-riboside <=> Nicotinamide D-ribonucleotide. Nicotinamide D-ribonucleotide + H2O <=> Nicotinamide-beta-riboside + Orthophosphate (R02323, EC 3.1.3.5). Catalysed by 5'-nucleotidase: SAMEA390648701569; 5'/3'-nucleotidase: surE.
- Nicotinamide D-ribonucleotide <=> NAD+. NAD+ + H2O <=> AMP + Nicotinamide D-ribonucleotide (R00103, EC 3.6.1.22). Catalysed by NAD+ diphosphatase: nudC_2.
- Nicotinamide D-ribonucleotide <=> NAD+. ATP + Nicotinamide D-ribonucleotide <=> Diphosphate + NAD+ (R00137, EC 2.7.7.18). Catalysed by nicotinate-nucleotide adenylyltransferase: nadD.
- Nicotinamide D-ribonucleotide <=> Nicotinate D-ribonucleotide. Nicotinamide D-ribonucleotide + H2O <=> Nicotinate D-ribonucleotide + Ammonia (R02322, EC 3.5.1.42). Catalysed by nicotinamide-nucleotide amidase: ygaD (SAMEA390648701873).
- 2,4-Diketo-3-deoxy-L-fuconate <=> (S)-Lactate. 2,4-Diketo-3-deoxy-L-fuconate + H2O <=> (S)-Lactate + Pyruvate (R10691, EC 3.7.1.26). Catalysed by 2,4-didehydro-3-deoxy-L-rhamnonate hydrolase: SAMEA390648703351.
- Deoxyuridine <=> dUMP. dUMP + H2O <=> Deoxyuridine + Orthophosphate (R02102, EC 3.1.3.5). Catalysed by 5'-nucleotidase: SAMEA390648701569; 5'/3'-nucleotidase: surE.
- (R)-Lactaldehyde <=> Methylglyoxal. (R)-Lactaldehyde + NAD+ <=> Methylglyoxal + NADH + H+ (R02527, EC 1.1.1.79). Catalysed by glyoxylate/hydroxypyruvate reductase: ghrA.
- (R)-S-Lactoylglutathione <=> Methylglyoxal. (R)-S-Lactoylglutathione <=> Glutathione + Methylglyoxal (R02530, EC 4.4.1.5). Catalysed by lactoylglutathione lyase: gloA (SAMEA390648700466).
- beta-D-Fructose 6-phosphate <=> alpha-D-Glucose 6-phosphate. alpha-D-Glucose 6-phosphate <=> beta-D-Fructose 6-phosphate (R02740, EC 5.3.1.9). Catalysed by glucose-6-phosphate isomerase: pgi.
- 3-Oxoacyl-[acyl-carrier protein] <=> (3R)-3-Hydroxyacyl-[acyl-carrier protein]. (3R)-3-Hydroxyacyl-[acyl-carrier protein] + NADP+ <=> 3-Oxoacyl-[acyl-carrier protein] + NADPH + H+ (R02767, EC 1.1.1.100). Catalysed by 3-oxoacyl-[acyl-carrier protein] reductase: fabG_1, fabG_3, fabG_5, fabG_6, fabG_8, fabG_10, fabG_13, fabG_16, fabG_18.
- (3R)-3-Hydroxyacyl-[acyl-carrier protein] <=> trans-2,3-Dehydroacyl-[acyl-carrier protein]. (3R)-3-Hydroxyacyl-[acyl-carrier protein] <=> trans-2,3-Dehydroacyl-[acyl-carrier protein] + H2O (R10208, EC 4.2.1.59). Catalysed by 3-hydroxyacyl-[acyl-carrier-protein] dehydratase: fabZ.
- UDP-N-acetylmuramoyl-L-alanine <=> UDP-N-acetylmuramoyl-L-alanyl-D-glutamate. ATP + UDP-N-acetylmuramoyl-L-alanine + D-Glutamate <=> ADP + Orthophosphate + UDP-N-acetylmuramoyl-L-alanyl-D-glutamate (R02783, EC 6.3.2.9). Catalysed by UDP-N-acetylmuramoylalanine--D-glutamate ligase: murD (SAMEA390648700551).
- UDPMurNAc(oyl-L-Ala-D-gamma-Glu-L-Lys-D-Ala-D-Ala) <=> MurAc(oyl-L-Ala-D-gamma-Glu-L-Lys-D-Ala-D-Ala)-diphospho-undecaprenol. UDPMurNAc(oyl-L-Ala-D-gamma-Glu-L-Lys-D-Ala-D-Ala) + di-trans,poly-cis-Undecaprenyl phosphate <=> UMP + MurAc(oyl-L-Ala-D-gamma-Glu-L-Lys-D-Ala-D-Ala)-diphospho-undecaprenol (R05629, EC 2.7.8.13). Catalysed by phospho-N-acetylmuramoyl-pentapeptide-transferase: mraY.
- MurAc(oyl-L-Ala-D-gamma-Glu-L-Lys-D-Ala-D-Ala)-diphospho-undecaprenol <=> Undecaprenyl-diphospho-N-acetylmuramoyl-(N-acetylglucosamine)-L-alanyl-gamma-D-glutamyl-L-lysyl-D-alanyl-D-alanine. MurAc(oyl-L-Ala-D-gamma-Glu-L-Lys-D-Ala-D-Ala)-diphospho-undecaprenol + UDP-N-acetyl-alpha-D-glucosamine <=> Undecaprenyl-diphospho-N-acetylmuramoyl-(N-acetylglucosamine)-L-alanyl-gamma-D-glutamyl-L-lysyl-D-alanyl-D-alanine + UDP (R05662, EC 2.4.1.227). Catalysed by UDP-N-acetylglucosamine--N-acetylmuramyl-(pentapeptide) pyrophosphoryl-undecaprenol N-acetylglucosamine transferase: murG.
- XTP <=> Xanthosine 5'-phosphate. XTP + H2O <=> Xanthosine 5'-phosphate + Diphosphate (R02720, EC 3.6.1.66). Catalysed by XTP/dITP diphosphohydrolase: rdgB.
- Pantetheine <=> Pantetheine 4'-phosphate. ATP + Pantetheine <=> ADP + Pantetheine 4'-phosphate (R02971, EC 2.7.1.33). Catalysed by type III pantothenate kinase: baf.
- 3-Mercaptolactate <=> Mercaptopyruvate. 3-Mercaptolactate + NAD+ <=> Mercaptopyruvate + NADH + H+ (R03104, EC 1.1.1.27). Catalysed by L-lactate dehydrogenase: ldh.
- UDP-N-acetylmuramoyl-L-alanine <=> UDP-N-acetylmuramate. ATP + UDP-N-acetylmuramate + L-Alanine <=> ADP + Orthophosphate + UDP-N-acetylmuramoyl-L-alanine (R03193, EC 6.3.2.8). Catalysed by UDP-N-acetylmuramate--alanine ligase: murC (SAMEA390648700548).
- O-Acetyl-L-homoserine <=> L-Cystathionine. O-Acetyl-L-homoserine + L-Cysteine <=> L-Cystathionine + Acetate (R03217, EC 2.5.1.48). Catalysed by cystathionine gamma-synthase: cysD1_3.
- 4-Trimethylammoniobutanal <=> 4-Trimethylammoniobutanoate. 4-Trimethylammoniobutanal + NAD+ + H2O <=> 4-Trimethylammoniobutanoate + NADH + H+ (R03283, EC 1.2.1.3). Catalysed by aldehyde dehydrogenase (NAD+): puuC.
- 3'-AMP <=> Adenosine. 3'-AMP + H2O <=> Adenosine + Orthophosphate (R01562, EC 3.1.3.6). Catalysed by 5'/3'-nucleotidase: surE.
- 3'-UMP <=> Uridine. 3'-UMP + H2O <=> Uridine + Orthophosphate (R01877, EC 3.1.3.6). Catalysed by 5'/3'-nucleotidase: surE.
- Carbamate <=> Carbamoyl phosphate. ATP + Carbamate <=> ADP + Carbamoyl phosphate (R01395, EC 6.3.5.5). Catalysed by carbamoyl-phosphate synthase large subunit: carB; carbamoyl-phosphate synthase small subunit: carA.
- D-Allose 6-phosphate <=> D-Allulose 6-phosphate (R09030, EC 5.3.1.6). Catalysed by ribose 5-phosphate isomerase B: rpiB.
- Hydrogen selenide <=> Selenophosphoric acid. ATP + Hydrogen selenide + H2O <=> AMP + Selenophosphoric acid + Orthophosphate (R03595, EC 2.7.9.3). Catalysed by selenide, water dikinase: fdhB (SAMEA390648700958).
- Selenophosphoric acid <=> L-Selenocysteinyl-tRNA(Sec). L-Seryl-tRNA(Sec) + Selenophosphoric acid <=> L-Selenocysteinyl-tRNA(Sec) + Orthophosphate (R08219, EC 2.9.1.1). Catalysed by L-seryl-tRNA(Ser) seleniumtransferase: selA (SAMEA390648700961).
- Glutaminyl-tRNA <=> L-Glutamine. ATP + L-Glutamine + tRNA(Gln) <=> AMP + Diphosphate + Glutaminyl-tRNA (R03652, EC 6.1.1.18). Catalysed by glutaminyl-tRNA synthetase: glnS (SAMEA390648700373).
- Glutaminyl-tRNA <=> L-Glutamyl-tRNA(Gln). Glutaminyl-tRNA + L-Glutamate + Orthophosphate + ADP <=> L-Glutamyl-tRNA(Gln) + L-Glutamine + ATP + H2O (R03905, EC 6.3.5.7). Catalysed by aspartyl-tRNA(Asn)/glutamyl-tRNA(Gln) amidotransferase subunit A: gatA_1 (SAMEA390648700890), gatA_2 (SAMEA390648701102), gatA_6 (SAMEA390648701657), gatA_10 (SAMEA390648702919); aspartyl-tRNA(Asn)/glutamyl-tRNA(Gln) amidotransferase subunit B: gatB (SAMEA390648700891); aspartyl-tRNA(Asn)/glutamyl-tRNA(Gln) amidotransferase subunit C: gatC (SAMEA390648700889).
- 3'-CMP <=> Cytidine. 3'-CMP + H2O <=> Cytidine + Orthophosphate (R02370, EC 3.1.3.6). Catalysed by 5'/3'-nucleotidase: surE.
- 2-Hydroxyglutarate <=> 2-Hydroxyglutaryl-CoA. Acetyl-CoA + 2-Hydroxyglutarate <=> Acetate + 2-Hydroxyglutaryl-CoA (R04000, EC 2.8.3.12). Catalysed by glutaconate CoA-transferase, subunit A: gctA (SAMEA390648702965); glutaconate CoA-transferase, subunit B: gctB (SAMEA390648702966).
- 3-Hydroxyisovaleryl-CoA <=> 3-Methylcrotonyl-CoA. 3-Hydroxyisovaleryl-CoA <=> 3-Methylcrotonyl-CoA + H2O (R04137, EC 4.2.1.17). Catalysed by enoyl-CoA hydratase: echA8_3; 3-hydroxyacyl-CoA dehydrogenase / enoyl-CoA hydratase / 3-hydroxybutyryl-CoA epimerase: fadB2_1.
- (2S,3S)-3-Hydroxy-2-methylbutanoyl-CoA <=> 2-Methylacetoacetyl-CoA. (2S,3S)-3-Hydroxy-2-methylbutanoyl-CoA + NAD+ <=> 2-Methylacetoacetyl-CoA + NADH + H+ (R04203, EC 1.1.1.35). Catalysed by 3-hydroxyacyl-CoA dehydrogenase / enoyl-CoA hydratase / 3-hydroxybutyryl-CoA epimerase: fadB2_1.
- (2S,3S)-3-Hydroxy-2-methylbutanoyl-CoA <=> 2-Methylbut-2-enoyl-CoA. (2S,3S)-3-Hydroxy-2-methylbutanoyl-CoA <=> 2-Methylbut-2-enoyl-CoA + H2O (R04204, EC 4.2.1.17). Catalysed by enoyl-CoA hydratase: echA8_3; 3-hydroxyacyl-CoA dehydrogenase / enoyl-CoA hydratase / 3-hydroxybutyryl-CoA epimerase: fadB2_1.
- 2-Methylbut-2-enoyl-CoA <=> (S)-2-Methylbutanoyl-CoA. (S)-2-Methylbutanoyl-CoA + Acceptor <=> 2-Methylbut-2-enoyl-CoA + Reduced acceptor (R03172, EC 1.3.8.7). Catalysed by acyl-CoA dehydrogenase: SAMEA390648700751, caiA, SAMEA390648701313, SAMEA390648701464, SAMEA390648701619, acd12, SAMEA390648704180.
- 4-Carboxy-4-hydroxy-2-oxoadipate <=> (1E)-4-Oxobut-1-ene-1,2,4-tricarboxylate. 4-Carboxy-4-hydroxy-2-oxoadipate <=> (1E)-4-Oxobut-1-ene-1,2,4-tricarboxylate + H2O (R04478, EC 4.2.1.83). Catalysed by 4-oxalomesaconate hydratase: SAMEA390648702204.
- Cortolone <=> Tetrahydrocortisone. Cortolone + NAD+ <=> Tetrahydrocortisone + NADH + H+ (R04831, EC 1.1.1.53). Catalysed by 3alpha(or 20beta)-hydroxysteroid dehydrogenase: SAMEA390648701966.
- Cortol <=> Urocortisol. Cortol + NAD+ <=> Urocortisol + NADH + H+ (R04834, EC 1.1.1.53). Catalysed by 3alpha(or 20beta)-hydroxysteroid dehydrogenase: SAMEA390648701966.
- Pregnanediol <=> Pregnanolone. Pregnanediol + NAD+ <=> Pregnanolone + NADH + H+ (R04847, EC 1.1.1.53). Catalysed by 3alpha(or 20beta)-hydroxysteroid dehydrogenase: SAMEA390648701966.
- 3-(3-Hydroxyphenyl)propanoic acid <=> 3-(2,3-Dihydroxyphenyl)propanoate. 3-(3-Hydroxyphenyl)propanoic acid + Oxygen + NADH + H+ <=> 3-(2,3-Dihydroxyphenyl)propanoate + H2O + NAD+ (R06786, EC 1.14.13.127). Catalysed by 3-(3-hydroxy-phenyl)propionate hydroxylase: mhpA.
- Phenylpropanoate <=> cis-3-(Carboxy-ethyl)-3,5-cyclo-hexadiene-1,2-diol. Phenylpropanoate + Oxygen + NADH + H+ <=> cis-3-(Carboxy-ethyl)-3,5-cyclo-hexadiene-1,2-diol + NAD+ (R06782, EC 1.14.12.19). Catalysed by 3-phenylpropionate/trans-cinnamate dioxygenase ferredoxin reductase component: camA.
- 5-Hydroxyindoleacetaldehyde <=> 5-Hydroxyindoleacetate. 5-Hydroxyindoleacetaldehyde + NAD+ + H2O <=> 5-Hydroxyindoleacetate + H+ + NADH (R04903, EC 1.2.1.3). Catalysed by aldehyde dehydrogenase (NAD+): puuC.
- L-Selenocysteine <=> L-Selenocystathionine. O-Phosphorylhomoserine + L-Selenocysteine <=> L-Selenocystathionine + Orthophosphate (R04944, EC 2.5.1.48). Catalysed by cystathionine gamma-synthase: cysD1_3.
- L-Selenocystathionine <=> Selenohomocysteine. L-Selenocystathionine + H2O <=> Selenohomocysteine + Ammonia + Pyruvate (R04941, EC 4.4.1.13). Catalysed by cysteine-S-conjugate beta-lyase: metC_1, metC3_1, metC3_2, metC_2.
- Selenohomocysteine <=> L-Selenomethionine. Selenohomocysteine + 5-Methyltetrahydropteroyltri-L-glutamate <=> L-Selenomethionine + Tetrahydropteroyltri-L-glutamate (R09365, EC 2.1.1.13, 2.1.1.14). Catalysed by 5-methyltetrahydrofolate--homocysteine methyltransferase: metH; 5-methyltetrahydropteroyltriglutamate--homocysteine methyltransferase: metE_1, metE_2.
- L-Selenomethionine <=> Methaneselenol. L-Selenomethionine + H2O <=> Methaneselenol + Ammonia + 2-Oxobutanoate (R04770, EC 4.4.1.11). Catalysed by methionine-gamma-lyase: cysD1_1.
- L-Selenomethionine <=> Selenomethionyl-tRNA(Met). ATP + L-Selenomethionine + tRNA(Met) <=> AMP + Diphosphate + Selenomethionyl-tRNA(Met) (R04773, EC 6.1.1.10). Catalysed by methionyl-tRNA synthetase: metG (SAMEA390648701775).
- L-Selenocysteine <=> L-Selenocystathionine. O-Succinyl-L-homoserine + L-Selenocysteine <=> L-Selenocystathionine + Succinate (R04946, EC 2.5.1.48). Catalysed by cystathionine gamma-synthase: cysD1_3.
- Guanosine 3'-phosphate <=> Guanosine. Guanosine 3'-phosphate + H2O <=> Guanosine + Orthophosphate (R02148, EC 3.1.3.6). Catalysed by 5'/3'-nucleotidase: surE.
- trans-3-Chloroacrylic acid <=> trans-3-Chloroallyl aldehyde. trans-3-Chloroallyl aldehyde + H2O <=> trans-3-Chloroacrylic acid + 2 H+ (R05237, EC 1.2.1.3). Catalysed by aldehyde dehydrogenase (NAD+): puuC.
- trans-3-Chloroallyl aldehyde <=> trans-3-Chloro-2-propene-1-ol. trans-3-Chloro-2-propene-1-ol + NAD+ <=> trans-3-Chloroallyl aldehyde + NADH + H+ (R05233, EC 1.1.1.1). Catalysed by S-(hydroxymethyl)glutathione dehydrogenase / alcohol dehydrogenase: adhC; alcohol dehydrogenase, propanol-preferring: adhT_1, SAMEA390648701589.
- cis-3-Chloroacrylic acid <=> cis-3-Chloroallyl aldehyde. cis-3-Chloroallyl aldehyde + H2O <=> cis-3-Chloroacrylic acid + 2 H+ (R05238, EC 1.2.1.3). Catalysed by aldehyde dehydrogenase (NAD+): puuC.
- cis-3-Chloroallyl aldehyde <=> cis-3-Chloro-2-propene-1-ol. cis-3-Chloro-2-propene-1-ol + NAD+ <=> cis-3-Chloroallyl aldehyde + NADH + H+ (R05234, EC 1.1.1.1). Catalysed by S-(hydroxymethyl)glutathione dehydrogenase / alcohol dehydrogenase: adhC; alcohol dehydrogenase, propanol-preferring: adhT_1, SAMEA390648701589.
- Chloroacetic acid <=> Chloroacetaldehyde. Chloroacetaldehyde + NAD+ + H2O <=> Chloroacetic acid + NADH + H+ (R05286, EC 1.2.1.3). Catalysed by aldehyde dehydrogenase (NAD+): puuC.
- Chloroacetic acid <=> Glycolate. Chloroacetic acid + H2O <=> Glycolate + Hydrochloric acid (R05287, EC 3.8.1.2). Catalysed by 2-haloacid dehalogenase: hdl_IVa (SAMEA390648703936).
- Adipyl-CoA <=> 5-Carboxy-2-pentenoyl-CoA. Adipyl-CoA + FAD <=> 5-Carboxy-2-pentenoyl-CoA + FADH2 (R06943, EC 1.3.99.-). Catalysed by acyl-CoA dehydrogenase: dcaA (SAMEA390648700911).
- cis-2-Chloro-4-carboxymethylenebut-2-en-1,4-olide <=> 2-Chloromaleylacetate. cis-2-Chloro-4-carboxymethylenebut-2-en-1,4-olide + H2O <=> 2-Chloromaleylacetate (R05511, EC 3.1.1.45). Catalysed by carboxymethylenebutenolidase: clcD.
- 4-Chlorocatechol <=> 5-Chloro-2-hydroxymuconic semialdehyde. 4-Chlorocatechol + Oxygen <=> 5-Chloro-2-hydroxymuconic semialdehyde (R05406, EC 1.13.11.2). Catalysed by catechol 2,3-dioxygenase: SAMEA390648700181.
- L-Allothreonine <=> Glycine. L-Allothreonine <=> Glycine + Acetaldehyde (R06171, EC 4.1.2.48). Catalysed by threonine aldolase: ltaE.
- (R,R)-Tartaric acid <=> 2-Hydroxy-3-oxosuccinate. (R,R)-Tartaric acid + NAD+ <=> 2-Hydroxy-3-oxosuccinate + NADH + H+ (R06180, EC 1.1.1.93). Catalysed by tartrate dehydrogenase/decarboxylase / D-malate dehydrogenase: yeaU1.
- (R)-Lipoate <=> Lipoyl-AMP. ATP + (R)-Lipoate <=> Diphosphate + Lipoyl-AMP (R07770, EC 6.3.1.20). Catalysed by lipoate---protein ligase: lplA.
- 5-Fluorocyclohexadiene-cis,cis-1,2-diol-1-carboxylate <=> 4-Fluorocatechol. 5-Fluorocyclohexadiene-cis,cis-1,2-diol-1-carboxylate + NAD+ <=> 4-Fluorocatechol + NADH + CO2 + H+ (R08112, EC 1.3.1.25). Catalysed by dihydroxycyclohexadiene carboxylate dehydrogenase: benD.
- 4-Fluorocatechol <=> 3-Fluoro-cis,cis-muconate. 4-Fluorocatechol + Oxygen <=> 3-Fluoro-cis,cis-muconate (R08115, EC 1.13.11.1). Catalysed by catechol 1,2-dioxygenase: catA2.
- 3-Fluoro-cis,cis-muconate <=> 4-Fluoromuconolactone (R08116, EC 5.5.1.1). Catalysed by muconate cycloisomerase: catB1, catB3_1, catB3_2.
- 4-Fluoromuconolactone <=> 2-Maleylacetate. 4-Fluoromuconolactone + H2O <=> 2-Maleylacetate + Hydrofluoric acid (R08121, EC 3.1.1.45). Catalysed by carboxymethylenebutenolidase: clcD.
- 4-Fluorocyclohexadiene-cis,cis-1,2-diol-1-carboxylate <=> 4-Fluorocatechol. 4-Fluorocyclohexadiene-cis,cis-1,2-diol-1-carboxylate + NAD+ <=> 4-Fluorocatechol + NADH + CO2 + H+ (R08113, EC 1.3.1.25). Catalysed by dihydroxycyclohexadiene carboxylate dehydrogenase: benD.
- Ethanol <=> Acetaldehyde. Ethanol + Ubiquinone <=> Acetaldehyde + Ubiquinol (R09479, EC 1.1.5.5). Catalysed by alcohol dehydrogenase (quinone), cytochrome c subunit: SAMEA390648701021, adhB (SAMEA390648703345).
- Biotin sulfoxide <=> Biotin. Biotin sulfoxide + NADPH + H+ <=> Biotin + NADP+ + H2O (R10127, EC 1.-.-.-). Catalysed by biotin/methionine sulfoxide reductase: bisC (SAMEA390648701999).
- (S)-2-Aminobutanoate <=> 2-Oxobutanoate. (S)-2-Aminobutanoate + 2-Oxoglutarate <=> 2-Oxobutanoate + L-Glutamate (R10991, EC 2.6.1.42). Catalysed by branched-chain amino acid aminotransferase: ilvE_2, ilvE_3.
- (S)-2-Aminobutanoate <=> gamma-L-Glutamyl-L-2-aminobutyrate. ATP + L-Glutamate + (S)-2-Aminobutanoate <=> ADP + Orthophosphate + gamma-L-Glutamyl-L-2-aminobutyrate (R10993, EC 6.3.2.2). Catalysed by glutamate---cysteine ligase: gshA.
- gamma-L-Glutamyl-L-2-aminobutyrate <=> Ophthalmate. ATP + gamma-L-Glutamyl-L-2-aminobutyrate + Glycine <=> ADP + Orthophosphate + Ophthalmate (R10994, EC 6.3.2.3). Catalysed by glutathione synthase: gsh-II.
- (R)-Lipoate <=> Enzyme N6-(lipoyl)lysine. ATP + (R)-Lipoate + [Lipoyl-carrier protein]-L-lysine <=> Protein N6-(lipoyl)lysine + AMP + Diphosphate (R11143, EC 6.3.1.20). Catalysed by lipoate---protein ligase: lplA.
- H. pylori KDO2-lipid IVA <=> Stearoyl-KDO2-lipid IVA. Octadecanoyl-[acyl-carrier protein] + H. pylori KDO2-lipid IVA <=> Stearoyl-KDO2-lipid IVA + Acyl-carrier protein (R12193, EC 2.3.1.-). Catalysed by Kdo2-lipid IVA lauroyltransferase/acyltransferase: htrB1, htrB2.
- Acyl-[acyl-carrier protein] <=> Acyl phosphate. Acyl-[acyl-carrier protein] + Orthophosphate <=> Acyl phosphate + Acyl-carrier protein (R12240, EC 2.3.1.274). Catalysed by phosphate acyltransferase: plsX (SAMEA390648702564).
- (R)-Lipoate <=> Lipoylprotein. ATP + (R)-Lipoate + Glycine cleavage system H <=> Lipoylprotein + AMP + Diphosphate (R12433, EC 6.3.1.20). Catalysed by lipoate---protein ligase: lplA.
- Dihydrolipoate <=> Dihydrolipoyl-AMP. ATP + Dihydrolipoate <=> Dihydrolipoyl-AMP + Diphosphate (R12434). Catalysed by lipoate---protein ligase: lplA.
- Acyl-[acyl-carrier protein] + Malonyl-[acyl-carrier protein] <=> 3-Oxoacyl-[acyl-carrier protein] + CO2 + Acyl-carrier protein (R02768, EC 2.3.1.179). Catalysed by 3-oxoacyl-[acyl-carrier-protein] synthase II: fabF_1, fabF_2.

Other genes on the map
- norB (SAMEA390648700112): cbb3-type cytochrome c oxidase subunit I [K00404; EC 7.1.1.9]
- petA (SAMEA390648701088): ubiquinol-cytochrome C reductase iron-sulfur subunit [K00411; EC 7.1.1.8]
- petB (SAMEA390648701089): ubiquinol-cytochrome c reductase cytochrome b subunit [K00412]
- petC (SAMEA390648701090): ubiquinol-cytochrome c reductase cytochrome c1 subunit [K00413]
- SAMEA390648700857: Predicted outer membrane lipoprotein [K00424; EC 7.1.1.7]
- SAMEA390648702755: stearoyl-CoA desaturase [K00507; EC 1.14.19.1]
- atpB (SAMEA390648700937): F-type H+-transporting ATPase subunit a [K02108]
- atpF (SAMEA390648700935): F-type H+-transporting ATPase subunit b [K02109]
- atpE (SAMEA390648700936): F-type H+-transporting ATPase subunit c [K02110]
- atpA (SAMEA390648700933): F0F1 ATP synthase subunit alpha [K02111; EC 7.1.2.2, 7.2.2.1]
- atpD (SAMEA390648700931): F0F1 ATP synthase subunit beta [K02112; EC 7.1.2.2, 7.2.2.1]
- atpH (SAMEA390648700934): F-type H+-transporting ATPase subunit delta [K02113]
- atpC (SAMEA390648700930): F-type H+-transporting ATPase subunit epsilon [K02114]
- atpG (SAMEA390648700932): F-type H+-transporting ATPase subunit gamma [K02115]
- ctaC (SAMEA390648701035): bifunctional protein [K02275; EC 7.1.1.9]
- cyoC (SAMEA390648702109): cytochrome o ubiquinol oxidase subunit III [K02299]
- cyoD (SAMEA390648702110): cytochrome o ubiquinol oxidase subunit IV [K02300]
- rfaC (SAMEA390648701366): lipopolysaccharide heptosyltransferase-1 [K02841; EC 2.4.99.23]
- rfaF (SAMEA390648703775): ADP-heptose--LPS heptosyltransferase II [K02843; EC 2.4.99.24]
- SAMEA390648701360: O-antigen polymerase [K02847; EC 2.4.99.26]
- ftsI (SAMEA390648700554): penicillin-binding protein [K03587; EC 3.4.16.4]
- mtgA (SAMEA390648700735): monofunctional biosynthetic peptidoglycan transglycosylase [K03814; EC 2.4.99.28]
- ndh (SAMEA390648701875): NADH dehydrogenase [K03885; EC 1.6.5.9]
- mrcA_1 (SAMEA390648701300): penicillin-binding protein 1A [K05366; EC 2.4.99.28, 3.4.16.4]
- mrcA_2 (SAMEA390648703576): penicillin-binding protein [K05366; EC 2.4.99.28, 3.4.16.4]
- pbpC (SAMEA390648703630): penicillin-binding protein 1C [K05367; EC 2.4.99.28]
- mrdA (SAMEA390648700885): penicillin-binding protein [K05515; EC 3.4.16.4]
- dacC (SAMEA390648701376): penicillin-binding protein [K07258; EC 3.4.16.4]
- dacB (SAMEA390648702152): D-alanyl-D-alanine carboxypeptidase [K07259; EC 3.4.16.4, 3.4.21.-]
- cyt (SAMEA390648700572): cytochrome c [K08738]

Modules complete in this genome
- Lysine biosynthesis, DAP dehydrogenase pathway, aspartate => lysine (M00526)
- Valine/isoleucine biosynthesis, pyruvate => valine / 2-oxobutanoate => isoleucine (M00019)
- Serine biosynthesis, glycerate-3P => serine (M00020)
- Cysteine biosynthesis, serine => cysteine (M00021)
- Shikimate pathway, phosphoenolpyruvate + erythrose-4P => chorismate (M00022)
- Tryptophan biosynthesis, chorismate => tryptophan (M00023)
- Phenylalanine biosynthesis, chorismate => phenylpyruvate => phenylalanine (M00024)
- Tyrosine biosynthesis, chorismate => HPP => tyrosine (M00025)
- GABA (gamma-Aminobutyrate) shunt (M00027)
- Histidine biosynthesis, PRPP => histidine (M00026)
- Ornithine biosynthesis, glutamate => ornithine (M00028)
- De novo purine biosynthesis, PRPP + glutamine => IMP (M00048)
- Adenine ribonucleotide biosynthesis, IMP => ADP,ATP (M00049)
- Guanine ribonucleotide biosynthesis, IMP => GDP,GTP (M00050)
- Pyrimidine ribonucleotide biosynthesis, UMP => UDP/UTP,CDP/CTP (M00052)
- Ectoine biosynthesis, aspartate => ectoine (M00033)
- Deoxyribonucleotide biosynthesis, ADP/GDP/CDP/UDP => dATP/dGTP/dCTP/dUTP (M00053)
- beta-Oxidation, acyl-CoA synthesis (M00086)
- CMP-KDO biosynthesis, ribulose-5P => CMP-KDO (M00063)
- ADP-LDmanHep biosynthesis, sedoheptulose-7P => ADP-LDmanHep (M00064)
- Cytochrome bd ubiquinol oxidase (M00153)
- Tyrosine degradation, tyrosine => homogentisate (M00044)
- NADH:quinone oxidoreductase, prokaryotes (M00144)
- Succinate dehydrogenase, prokaryotes (M00149)
- Citrate cycle, first carbon oxidation, oxaloacetate => 2-oxoglutarate (M00010)
- Citrate cycle, second carbon oxidation, 2-oxoglutarate => oxaloacetate (M00011)
- Glyoxylate cycle (M00012)
- Glycolysis, core module involving three-carbon compounds (M00002)
- Gluconeogenesis, oxaloacetate => fructose-6P (M00003)
- PRPP biosynthesis, ribose-5P => PRPP (M00005)
- Ubiquinone biosynthesis, prokaryotes, chorismate (+ polyprenyl-PP) => ubiquinol (M00117)
- Glutathione biosynthesis, glutamate => glutathione (M00118)
- Pantothenate biosynthesis, valine/L-aspartate => pantothenate (M00119)
- Pentose phosphate pathway, non-oxidative phase, fructose-6P => ribose-5P (M00007)
- Citrate cycle (TCA cycle, Krebs cycle) (M00009)
- Proline biosynthesis, glutamate => proline (M00015)
- Lysine biosynthesis, succinyl-DAP pathway, aspartate => lysine (M00016)
- Methionine biosynthesis, aspartate => homoserine => methionine (M00017)
- Threonine biosynthesis, aspartate => homoserine => threonine (M00018)
- Coenzyme A biosynthesis, pantothenate => CoA (M00120)
- Heme biosynthesis, plants and bacteria, glutamate => heme (M00121)
- Biotin biosynthesis, pimeloyl-ACP/CoA => biotin (M00123)
- Cytochrome bc1 complex respiratory unit (M00151)
- Glycine cleavage system (M00621)
- Cytochrome o ubiquinol oxidase (M00417)
- Catechol ortho-cleavage, catechol => 3-oxoadipate (M00568)
- Isoleucine biosynthesis, threonine => 2-oxobutanoate => isoleucine (M00570)
- Pimeloyl-ACP biosynthesis, BioC-BioH pathway, malonyl-ACP => pimeloyl-ACP (M00572)
- F-type ATPase, prokaryotes and chloroplasts (M00157)
- Phosphate acetyltransferase-acetate kinase pathway, acetyl-CoA => acetate (M00579)
- Leucine biosynthesis, 2-oxoisovalerate => 2-oxoisocaproate (M00432)
- Fatty acid biosynthesis, initiation (M00082)
- Fatty acid biosynthesis, elongation (M00083)
- CAM (Crassulacean acid metabolism), dark (M00168)
- Pyruvate oxidation, pyruvate => acetyl-CoA (M00307)
- beta-Oxidation (M00087)
- Phosphatidylcholine (PC) biosynthesis, PE => PC (M00091)
- Phosphatidylethanolamine (PE) biosynthesis, PA => PS => PE (M00093)
- Arginine biosynthesis, ornithine => arginine (M00844)
- Siroheme biosynthesis, glutamyl-tRNA => siroheme (M00846)
- Lipoic acid biosynthesis, plants and bacteria, octanoyl-ACP => dihydrolipoyl-E2/H (M00881)
- Molybdenum cofactor biosynthesis, GTP => molybdenum cofactor (M00880)
- Pyrimidine deoxyribonucleotide biosynthesis, UDP => dTTP (M00938)
- Proline degradation, proline => glutamate (M00970)
- UDP-GlcNAc biosynthesis, prokaryotes, Fru-6P => UDP-GlcNAc (M00909)
- UDP-MurNAc biosynthesis, Fru-6P => UDP-MurNAc (M00995)
- UDP-GalNAcA biosynthesis, UDP-GlcNAc => UDP-GalNAcA (M01036)
- PreQ1 biosynthesis, GTP => 7-Aminomethyl-7-deazaguanine (M00988)
- UDP-ManNAc3NAcA biosynthesis, UDP-GlcNAc => UDP-ManNAc3NAcA (M01035)
- UDP-MurNAc biosynthesis, anhMurNAc => UDP-MurNAc (M00996)
- Methylcitrate cycle (M00982)
- GDP-Man biosynthesis, Fru-6P => GDP-Man (M01000)
